Fatty acid synthesis in Mus musculus (part 9 of 9)
Subsystem of Astrocyte with PAP GSMM (SchroederLabWSU/ecMMU1868-TPS), a genome-scale metabolic model of Mus musculus. It holds 1091 reactions and 60 genes.

995. Long-Chain-Fatty-Acid Coenzyme A Ligase (HMR_2994_EXP_4)
   Adenosine Triphosphate [endoplasmic_reticulum] + Coenzyme A [endoplasmic_reticulum] + Dihomo-Gamma-Linolenate [endoplasmic_reticulum] + 9.7044 prot_Q2XU92 [cytoplasm] => Adenosine Monophosphate [endoplasmic_reticulum] + Dihomo-Gamma-Linolenyl Coenzyme A [endoplasmic_reticulum] + Diphosphate [endoplasmic_reticulum]
   Genes: Acsbg2

996. Long-Chain-Fatty-Acid Coenzyme A Ligase (HMR_2994_EXP_5)
   Adenosine Triphosphate [endoplasmic_reticulum] + Coenzyme A [endoplasmic_reticulum] + Dihomo-Gamma-Linolenate [endoplasmic_reticulum] + 3.90497 prot_O35488 [cytoplasm] => Adenosine Monophosphate [endoplasmic_reticulum] + Dihomo-Gamma-Linolenyl Coenzyme A [endoplasmic_reticulum] + Diphosphate [endoplasmic_reticulum]
   Genes: Slc27a2

997. Long-Chain-Fatty-Acid Coenzyme A Ligase (HMR_2994_EXP_6)
   Adenosine Triphosphate [endoplasmic_reticulum] + Coenzyme A [endoplasmic_reticulum] + Dihomo-Gamma-Linolenate [endoplasmic_reticulum] + 0.00151309 prot_A0A1B0GRS8 [cytoplasm] => Adenosine Monophosphate [endoplasmic_reticulum] + Dihomo-Gamma-Linolenyl Coenzyme A [endoplasmic_reticulum] + Diphosphate [endoplasmic_reticulum]
   Genes: Acsl1

998. Long-Chain-Fatty-Acid Coenzyme A Ligase (HMR_2994_EXP_7)
   Adenosine Triphosphate [endoplasmic_reticulum] + Coenzyme A [endoplasmic_reticulum] + Dihomo-Gamma-Linolenate [endoplasmic_reticulum] + 2.1606 prot_B1ARG5 [cytoplasm] => Adenosine Monophosphate [endoplasmic_reticulum] + Dihomo-Gamma-Linolenyl Coenzyme A [endoplasmic_reticulum] + Diphosphate [endoplasmic_reticulum]
   Genes: Acsl6

999. Long-Chain-Fatty-Acid Coenzyme A Ligase (HMR_2994_EXP_8)
   Adenosine Triphosphate [endoplasmic_reticulum] + Coenzyme A [endoplasmic_reticulum] + Dihomo-Gamma-Linolenate [endoplasmic_reticulum] + 2457.99 prot_A0A286YCF3 [cytoplasm] => Adenosine Monophosphate [endoplasmic_reticulum] + Dihomo-Gamma-Linolenyl Coenzyme A [endoplasmic_reticulum] + Diphosphate [endoplasmic_reticulum]
   Genes: Acsl5

1000. Long-Chain-Fatty-Acid Coenzyme A Ligase (HMR_2998_EXP_1)
   Adrenic Acid [endoplasmic_reticulum] + Adenosine Triphosphate [endoplasmic_reticulum] + Coenzyme A [endoplasmic_reticulum] + 1.50764 prot_Q9QUJ7 [cytoplasm] => Adrenoyl Coenzyme A [endoplasmic_reticulum] + Adenosine Monophosphate [endoplasmic_reticulum] + Diphosphate [endoplasmic_reticulum]
   Genes: Acsl4

1001. Long-Chain-Fatty-Acid Coenzyme A Ligase (HMR_2998_EXP_2)
   Adrenic Acid [endoplasmic_reticulum] + Adenosine Triphosphate [endoplasmic_reticulum] + Coenzyme A [endoplasmic_reticulum] + 84.8336 prot_D3YZ56 [cytoplasm] => Adrenoyl Coenzyme A [endoplasmic_reticulum] + Adenosine Monophosphate [endoplasmic_reticulum] + Diphosphate [endoplasmic_reticulum]
   Genes: Acsbg1

1002. Long-Chain-Fatty-Acid Coenzyme A Ligase (HMR_2998_EXP_3)
   Adrenic Acid [endoplasmic_reticulum] + Adenosine Triphosphate [endoplasmic_reticulum] + Coenzyme A [endoplasmic_reticulum] + 3.20992 prot_D3Z4I4 [cytoplasm] => Adrenoyl Coenzyme A [endoplasmic_reticulum] + Adenosine Monophosphate [endoplasmic_reticulum] + Diphosphate [endoplasmic_reticulum]
   Genes: Acsl3

1003. Long-Chain-Fatty-Acid Coenzyme A Ligase (HMR_2998_EXP_4)
   Adrenic Acid [endoplasmic_reticulum] + Adenosine Triphosphate [endoplasmic_reticulum] + Coenzyme A [endoplasmic_reticulum] + 8.35627 prot_Q2XU92 [cytoplasm] => Adrenoyl Coenzyme A [endoplasmic_reticulum] + Adenosine Monophosphate [endoplasmic_reticulum] + Diphosphate [endoplasmic_reticulum]
   Genes: Acsbg2

1004. Long-Chain-Fatty-Acid Coenzyme A Ligase (HMR_2998_EXP_5)
   Adrenic Acid [endoplasmic_reticulum] + Adenosine Triphosphate [endoplasmic_reticulum] + Coenzyme A [endoplasmic_reticulum] + 2.55936 prot_O35488 [cytoplasm] => Adrenoyl Coenzyme A [endoplasmic_reticulum] + Adenosine Monophosphate [endoplasmic_reticulum] + Diphosphate [endoplasmic_reticulum]
   Genes: Slc27a2

1005. Long-Chain-Fatty-Acid Coenzyme A Ligase (HMR_2998_EXP_6)
   Adrenic Acid [endoplasmic_reticulum] + Adenosine Triphosphate [endoplasmic_reticulum] + Coenzyme A [endoplasmic_reticulum] + 0.00138183 prot_A0A1B0GRS8 [cytoplasm] => Adrenoyl Coenzyme A [endoplasmic_reticulum] + Adenosine Monophosphate [endoplasmic_reticulum] + Diphosphate [endoplasmic_reticulum]
   Genes: Acsl1

1006. Long-Chain-Fatty-Acid Coenzyme A Ligase (HMR_2998_EXP_7)
   Adrenic Acid [endoplasmic_reticulum] + Adenosine Triphosphate [endoplasmic_reticulum] + Coenzyme A [endoplasmic_reticulum] + 1.84013 prot_B1ARG5 [cytoplasm] => Adrenoyl Coenzyme A [endoplasmic_reticulum] + Adenosine Monophosphate [endoplasmic_reticulum] + Diphosphate [endoplasmic_reticulum]
   Genes: Acsl6

1007. Long-Chain-Fatty-Acid Coenzyme A Ligase (HMR_2998_EXP_8)
   Adrenic Acid [endoplasmic_reticulum] + Adenosine Triphosphate [endoplasmic_reticulum] + Coenzyme A [endoplasmic_reticulum] + 2184.88 prot_A0A286YCF3 [cytoplasm] => Adrenoyl Coenzyme A [endoplasmic_reticulum] + Adenosine Monophosphate [endoplasmic_reticulum] + Diphosphate [endoplasmic_reticulum]
   Genes: Acsl5

1008. Long-Chain-Fatty-Acid Coenzyme A Ligase (HMR_2999_EXP_1)
   Adenosine Triphosphate [endoplasmic_reticulum] + Coenzyme A [endoplasmic_reticulum] + 1.50764 prot_Q9QUJ7 [cytoplasm] + 9Z,12Z,15Z,18Z-Tetracosatetraenoic Acid [endoplasmic_reticulum] => Adenosine Monophosphate [endoplasmic_reticulum] + Diphosphate [endoplasmic_reticulum] + (9Z,12Z,15Z,18Z)-Tetracosatetraenoyl Coenzyme A [endoplasmic_reticulum]
   Genes: Acsl4

1009. Long-Chain-Fatty-Acid Coenzyme A Ligase (HMR_2999_EXP_2)
   Adenosine Triphosphate [endoplasmic_reticulum] + Coenzyme A [endoplasmic_reticulum] + 137.709 prot_D3YZ56 [cytoplasm] + 9Z,12Z,15Z,18Z-Tetracosatetraenoic Acid [endoplasmic_reticulum] => Adenosine Monophosphate [endoplasmic_reticulum] + Diphosphate [endoplasmic_reticulum] + (9Z,12Z,15Z,18Z)-Tetracosatetraenoyl Coenzyme A [endoplasmic_reticulum]
   Genes: Acsbg1

1010. Long-Chain-Fatty-Acid Coenzyme A Ligase (HMR_2999_EXP_3)
   Adenosine Triphosphate [endoplasmic_reticulum] + Coenzyme A [endoplasmic_reticulum] + 3.63427 prot_D3Z4I4 [cytoplasm] + 9Z,12Z,15Z,18Z-Tetracosatetraenoic Acid [endoplasmic_reticulum] => Adenosine Monophosphate [endoplasmic_reticulum] + Diphosphate [endoplasmic_reticulum] + (9Z,12Z,15Z,18Z)-Tetracosatetraenoyl Coenzyme A [endoplasmic_reticulum]
   Genes: Acsl3

1011. Long-Chain-Fatty-Acid Coenzyme A Ligase (HMR_2999_EXP_4)
   Adenosine Triphosphate [endoplasmic_reticulum] + Coenzyme A [endoplasmic_reticulum] + 8.83702 prot_Q2XU92 [cytoplasm] + 9Z,12Z,15Z,18Z-Tetracosatetraenoic Acid [endoplasmic_reticulum] => Adenosine Monophosphate [endoplasmic_reticulum] + Diphosphate [endoplasmic_reticulum] + (9Z,12Z,15Z,18Z)-Tetracosatetraenoyl Coenzyme A [endoplasmic_reticulum]
   Genes: Acsbg2

1012. Long-Chain-Fatty-Acid Coenzyme A Ligase (HMR_2999_EXP_5)
   Adenosine Triphosphate [endoplasmic_reticulum] + Coenzyme A [endoplasmic_reticulum] + 3.06024 prot_O35488 [cytoplasm] + 9Z,12Z,15Z,18Z-Tetracosatetraenoic Acid [endoplasmic_reticulum] => Adenosine Monophosphate [endoplasmic_reticulum] + Diphosphate [endoplasmic_reticulum] + (9Z,12Z,15Z,18Z)-Tetracosatetraenoyl Coenzyme A [endoplasmic_reticulum]
   Genes: Slc27a2

1013. Long-Chain-Fatty-Acid Coenzyme A Ligase (HMR_2999_EXP_6)
   Adenosine Triphosphate [endoplasmic_reticulum] + Coenzyme A [endoplasmic_reticulum] + 0.00151309 prot_A0A1B0GRS8 [cytoplasm] + 9Z,12Z,15Z,18Z-Tetracosatetraenoic Acid [endoplasmic_reticulum] => Adenosine Monophosphate [endoplasmic_reticulum] + Diphosphate [endoplasmic_reticulum] + (9Z,12Z,15Z,18Z)-Tetracosatetraenoyl Coenzyme A [endoplasmic_reticulum]
   Genes: Acsl1

1014. Long-Chain-Fatty-Acid Coenzyme A Ligase (HMR_2999_EXP_7)
   Adenosine Triphosphate [endoplasmic_reticulum] + Coenzyme A [endoplasmic_reticulum] + 1.94602 prot_B1ARG5 [cytoplasm] + 9Z,12Z,15Z,18Z-Tetracosatetraenoic Acid [endoplasmic_reticulum] => Adenosine Monophosphate [endoplasmic_reticulum] + Diphosphate [endoplasmic_reticulum] + (9Z,12Z,15Z,18Z)-Tetracosatetraenoyl Coenzyme A [endoplasmic_reticulum]
   Genes: Acsl6

1015. Long-Chain-Fatty-Acid Coenzyme A Ligase (HMR_2999_EXP_8)
   Adenosine Triphosphate [endoplasmic_reticulum] + Coenzyme A [endoplasmic_reticulum] + 2184.88 prot_A0A286YCF3 [cytoplasm] + 9Z,12Z,15Z,18Z-Tetracosatetraenoic Acid [endoplasmic_reticulum] => Adenosine Monophosphate [endoplasmic_reticulum] + Diphosphate [endoplasmic_reticulum] + (9Z,12Z,15Z,18Z)-Tetracosatetraenoyl Coenzyme A [endoplasmic_reticulum]
   Genes: Acsl5

1016. Long-Chain-Fatty-Acid Coenzyme A Ligase (HMR_3001_EXP_1)
   Adenosine Triphosphate [endoplasmic_reticulum] + Coenzyme A [endoplasmic_reticulum] + (4Z,7Z,10Z,13Z,16Z)-Docosa-4,7,10,13,16-Pentaenoic Acid [endoplasmic_reticulum] + 0.953788 prot_Q9QUJ7 [cytoplasm] => Adenosine Monophosphate [endoplasmic_reticulum] + (4Z,7Z,10Z,13Z,16Z)-Docosapentaenoyl Coenzyme A [endoplasmic_reticulum] + Diphosphate [endoplasmic_reticulum]
   Genes: Acsl4

1017. Long-Chain-Fatty-Acid Coenzyme A Ligase (HMR_3001_EXP_2)
   Adenosine Triphosphate [endoplasmic_reticulum] + Coenzyme A [endoplasmic_reticulum] + (4Z,7Z,10Z,13Z,16Z)-Docosa-4,7,10,13,16-Pentaenoic Acid [endoplasmic_reticulum] + 17.1549 prot_D3YZ56 [cytoplasm] => Adenosine Monophosphate [endoplasmic_reticulum] + (4Z,7Z,10Z,13Z,16Z)-Docosapentaenoyl Coenzyme A [endoplasmic_reticulum] + Diphosphate [endoplasmic_reticulum]
   Genes: Acsbg1

1018. Long-Chain-Fatty-Acid Coenzyme A Ligase (HMR_3001_EXP_3)
   Adenosine Triphosphate [endoplasmic_reticulum] + Coenzyme A [endoplasmic_reticulum] + (4Z,7Z,10Z,13Z,16Z)-Docosa-4,7,10,13,16-Pentaenoic Acid [endoplasmic_reticulum] + 2.15774 prot_D3Z4I4 [cytoplasm] => Adenosine Monophosphate [endoplasmic_reticulum] + (4Z,7Z,10Z,13Z,16Z)-Docosapentaenoyl Coenzyme A [endoplasmic_reticulum] + Diphosphate [endoplasmic_reticulum]
   Genes: Acsl3

1019. Long-Chain-Fatty-Acid Coenzyme A Ligase (HMR_3001_EXP_4)
   Adenosine Triphosphate [endoplasmic_reticulum] + Coenzyme A [endoplasmic_reticulum] + (4Z,7Z,10Z,13Z,16Z)-Docosa-4,7,10,13,16-Pentaenoic Acid [endoplasmic_reticulum] + 6.78036 prot_Q2XU92 [cytoplasm] => Adenosine Monophosphate [endoplasmic_reticulum] + (4Z,7Z,10Z,13Z,16Z)-Docosapentaenoyl Coenzyme A [endoplasmic_reticulum] + Diphosphate [endoplasmic_reticulum]
   Genes: Acsbg2

1020. Long-Chain-Fatty-Acid Coenzyme A Ligase (HMR_3001_EXP_5)
   Adenosine Triphosphate [endoplasmic_reticulum] + Coenzyme A [endoplasmic_reticulum] + (4Z,7Z,10Z,13Z,16Z)-Docosa-4,7,10,13,16-Pentaenoic Acid [endoplasmic_reticulum] + 1.39533 prot_O35488 [cytoplasm] => Adenosine Monophosphate [endoplasmic_reticulum] + (4Z,7Z,10Z,13Z,16Z)-Docosapentaenoyl Coenzyme A [endoplasmic_reticulum] + Diphosphate [endoplasmic_reticulum]
   Genes: Slc27a2

1021. Long-Chain-Fatty-Acid Coenzyme A Ligase (HMR_3001_EXP_6)
   Adenosine Triphosphate [endoplasmic_reticulum] + Coenzyme A [endoplasmic_reticulum] + (4Z,7Z,10Z,13Z,16Z)-Docosa-4,7,10,13,16-Pentaenoic Acid [endoplasmic_reticulum] + 0.000796242 prot_A0A1B0GRS8 [cytoplasm] => Adenosine Monophosphate [endoplasmic_reticulum] + (4Z,7Z,10Z,13Z,16Z)-Docosapentaenoyl Coenzyme A [endoplasmic_reticulum] + Diphosphate [endoplasmic_reticulum]
   Genes: Acsl1

1022. Long-Chain-Fatty-Acid Coenzyme A Ligase (HMR_3001_EXP_7)
   Adenosine Triphosphate [endoplasmic_reticulum] + Coenzyme A [endoplasmic_reticulum] + (4Z,7Z,10Z,13Z,16Z)-Docosa-4,7,10,13,16-Pentaenoic Acid [endoplasmic_reticulum] + 1.29879 prot_B1ARG5 [cytoplasm] => Adenosine Monophosphate [endoplasmic_reticulum] + (4Z,7Z,10Z,13Z,16Z)-Docosapentaenoyl Coenzyme A [endoplasmic_reticulum] + Diphosphate [endoplasmic_reticulum]
   Genes: Acsl6

1023. Long-Chain-Fatty-Acid Coenzyme A Ligase (HMR_3001_EXP_8)
   Adenosine Triphosphate [endoplasmic_reticulum] + Coenzyme A [endoplasmic_reticulum] + (4Z,7Z,10Z,13Z,16Z)-Docosa-4,7,10,13,16-Pentaenoic Acid [endoplasmic_reticulum] + 2184.88 prot_A0A286YCF3 [cytoplasm] => Adenosine Monophosphate [endoplasmic_reticulum] + (4Z,7Z,10Z,13Z,16Z)-Docosapentaenoyl Coenzyme A [endoplasmic_reticulum] + Diphosphate [endoplasmic_reticulum]
   Genes: Acsl5

1024. Long-Chain-Fatty-Acid Coenzyme A Ligase (HMR_3002_EXP_1)
   11Z,14Z-Eicosadienoic Acid [endoplasmic_reticulum] + Adenosine Triphosphate [endoplasmic_reticulum] + Coenzyme A [endoplasmic_reticulum] + 1.50764 prot_Q9QUJ7 [cytoplasm] => (11Z,14Z)-Icosadienoyl Coenzyme A [endoplasmic_reticulum] + Adenosine Monophosphate [endoplasmic_reticulum] + Diphosphate [endoplasmic_reticulum]
   Genes: Acsl4

1025. Long-Chain-Fatty-Acid Coenzyme A Ligase (HMR_3002_EXP_2)
   11Z,14Z-Eicosadienoic Acid [endoplasmic_reticulum] + Adenosine Triphosphate [endoplasmic_reticulum] + Coenzyme A [endoplasmic_reticulum] + 386.645 prot_D3YZ56 [cytoplasm] => (11Z,14Z)-Icosadienoyl Coenzyme A [endoplasmic_reticulum] + Adenosine Monophosphate [endoplasmic_reticulum] + Diphosphate [endoplasmic_reticulum]
   Genes: Acsbg1

1026. Long-Chain-Fatty-Acid Coenzyme A Ligase (HMR_3002_EXP_3)
   11Z,14Z-Eicosadienoic Acid [endoplasmic_reticulum] + Adenosine Triphosphate [endoplasmic_reticulum] + Coenzyme A [endoplasmic_reticulum] + 8.35428 prot_D3Z4I4 [cytoplasm] => (11Z,14Z)-Icosadienoyl Coenzyme A [endoplasmic_reticulum] + Adenosine Monophosphate [endoplasmic_reticulum] + Diphosphate [endoplasmic_reticulum]
   Genes: Acsl3

1027. Long-Chain-Fatty-Acid Coenzyme A Ligase (HMR_3002_EXP_4)
   11Z,14Z-Eicosadienoic Acid [endoplasmic_reticulum] + Adenosine Triphosphate [endoplasmic_reticulum] + Coenzyme A [endoplasmic_reticulum] + 12.6527 prot_Q2XU92 [cytoplasm] => (11Z,14Z)-Icosadienoyl Coenzyme A [endoplasmic_reticulum] + Adenosine Monophosphate [endoplasmic_reticulum] + Diphosphate [endoplasmic_reticulum]
   Genes: Acsbg2

1028. Long-Chain-Fatty-Acid Coenzyme A Ligase (HMR_3002_EXP_5)
   11Z,14Z-Eicosadienoic Acid [endoplasmic_reticulum] + Adenosine Triphosphate [endoplasmic_reticulum] + Coenzyme A [endoplasmic_reticulum] + 4.91815 prot_O35488 [cytoplasm] => (11Z,14Z)-Icosadienoyl Coenzyme A [endoplasmic_reticulum] + Adenosine Monophosphate [endoplasmic_reticulum] + Diphosphate [endoplasmic_reticulum]
   Genes: Slc27a2

1029. Long-Chain-Fatty-Acid Coenzyme A Ligase (HMR_3002_EXP_6)
   11Z,14Z-Eicosadienoic Acid [endoplasmic_reticulum] + Adenosine Triphosphate [endoplasmic_reticulum] + Coenzyme A [endoplasmic_reticulum] + 0.00151309 prot_A0A1B0GRS8 [cytoplasm] => (11Z,14Z)-Icosadienoyl Coenzyme A [endoplasmic_reticulum] + Adenosine Monophosphate [endoplasmic_reticulum] + Diphosphate [endoplasmic_reticulum]
   Genes: Acsl1

1030. Long-Chain-Fatty-Acid Coenzyme A Ligase (HMR_3002_EXP_7)
   11Z,14Z-Eicosadienoic Acid [endoplasmic_reticulum] + Adenosine Triphosphate [endoplasmic_reticulum] + Coenzyme A [endoplasmic_reticulum] + 7.79673 prot_B1ARG5 [cytoplasm] => (11Z,14Z)-Icosadienoyl Coenzyme A [endoplasmic_reticulum] + Adenosine Monophosphate [endoplasmic_reticulum] + Diphosphate [endoplasmic_reticulum]
   Genes: Acsl6

1031. Long-Chain-Fatty-Acid Coenzyme A Ligase (HMR_3002_EXP_8)
   11Z,14Z-Eicosadienoic Acid [endoplasmic_reticulum] + Adenosine Triphosphate [endoplasmic_reticulum] + Coenzyme A [endoplasmic_reticulum] + 2457.99 prot_A0A286YCF3 [cytoplasm] => (11Z,14Z)-Icosadienoyl Coenzyme A [endoplasmic_reticulum] + Adenosine Monophosphate [endoplasmic_reticulum] + Diphosphate [endoplasmic_reticulum]
   Genes: Acsl5

1032. Long-Chain-Fatty-Acid Coenzyme A Ligase (HMR_3003_EXP_1)
   13Z,16Z-Docosadienoic Acid [endoplasmic_reticulum] + Adenosine Triphosphate [endoplasmic_reticulum] + Coenzyme A [endoplasmic_reticulum] + 1.50764 prot_Q9QUJ7 [cytoplasm] => 13Z,16Z-Docosadienoyl Coenzyme A [endoplasmic_reticulum] + Adenosine Monophosphate [endoplasmic_reticulum] + Diphosphate [endoplasmic_reticulum]
   Genes: Acsl4

1033. Long-Chain-Fatty-Acid Coenzyme A Ligase (HMR_3003_EXP_2)
   13Z,16Z-Docosadienoic Acid [endoplasmic_reticulum] + Adenosine Triphosphate [endoplasmic_reticulum] + Coenzyme A [endoplasmic_reticulum] + 386.645 prot_D3YZ56 [cytoplasm] => 13Z,16Z-Docosadienoyl Coenzyme A [endoplasmic_reticulum] + Adenosine Monophosphate [endoplasmic_reticulum] + Diphosphate [endoplasmic_reticulum]
   Genes: Acsbg1

1034. Long-Chain-Fatty-Acid Coenzyme A Ligase (HMR_3003_EXP_3)
   13Z,16Z-Docosadienoic Acid [endoplasmic_reticulum] + Adenosine Triphosphate [endoplasmic_reticulum] + Coenzyme A [endoplasmic_reticulum] + 9.04839 prot_D3Z4I4 [cytoplasm] => 13Z,16Z-Docosadienoyl Coenzyme A [endoplasmic_reticulum] + Adenosine Monophosphate [endoplasmic_reticulum] + Diphosphate [endoplasmic_reticulum]
   Genes: Acsl3

1035. Long-Chain-Fatty-Acid Coenzyme A Ligase (HMR_3003_EXP_4)
   13Z,16Z-Docosadienoic Acid [endoplasmic_reticulum] + Adenosine Triphosphate [endoplasmic_reticulum] + Coenzyme A [endoplasmic_reticulum] + 12.344 prot_Q2XU92 [cytoplasm] => 13Z,16Z-Docosadienoyl Coenzyme A [endoplasmic_reticulum] + Adenosine Monophosphate [endoplasmic_reticulum] + Diphosphate [endoplasmic_reticulum]
   Genes: Acsbg2

1036. Long-Chain-Fatty-Acid Coenzyme A Ligase (HMR_3003_EXP_5)
   13Z,16Z-Docosadienoic Acid [endoplasmic_reticulum] + Adenosine Triphosphate [endoplasmic_reticulum] + Coenzyme A [endoplasmic_reticulum] + 5.04031 prot_O35488 [cytoplasm] => 13Z,16Z-Docosadienoyl Coenzyme A [endoplasmic_reticulum] + Adenosine Monophosphate [endoplasmic_reticulum] + Diphosphate [endoplasmic_reticulum]
   Genes: Slc27a2

1037. Long-Chain-Fatty-Acid Coenzyme A Ligase (HMR_3003_EXP_6)
   13Z,16Z-Docosadienoic Acid [endoplasmic_reticulum] + Adenosine Triphosphate [endoplasmic_reticulum] + Coenzyme A [endoplasmic_reticulum] + 0.00151309 prot_A0A1B0GRS8 [cytoplasm] => 13Z,16Z-Docosadienoyl Coenzyme A [endoplasmic_reticulum] + Adenosine Monophosphate [endoplasmic_reticulum] + Diphosphate [endoplasmic_reticulum]
   Genes: Acsl1

1038. Long-Chain-Fatty-Acid Coenzyme A Ligase (HMR_3003_EXP_7)
   13Z,16Z-Docosadienoic Acid [endoplasmic_reticulum] + Adenosine Triphosphate [endoplasmic_reticulum] + Coenzyme A [endoplasmic_reticulum] + 9.34967 prot_B1ARG5 [cytoplasm] => 13Z,16Z-Docosadienoyl Coenzyme A [endoplasmic_reticulum] + Adenosine Monophosphate [endoplasmic_reticulum] + Diphosphate [endoplasmic_reticulum]
   Genes: Acsl6

1039. Long-Chain-Fatty-Acid Coenzyme A Ligase (HMR_3003_EXP_8)
   13Z,16Z-Docosadienoic Acid [endoplasmic_reticulum] + Adenosine Triphosphate [endoplasmic_reticulum] + Coenzyme A [endoplasmic_reticulum] + 2457.99 prot_A0A286YCF3 [cytoplasm] => 13Z,16Z-Docosadienoyl Coenzyme A [endoplasmic_reticulum] + Adenosine Monophosphate [endoplasmic_reticulum] + Diphosphate [endoplasmic_reticulum]
   Genes: Acsl5

1040. 2, 4-Dienoyl Coenzyme A Reductase (NADPH) (HMR_3446_EXP_1)
   2-Trans-Cis,Cis,Cis,Cis-4,8,11,14-Eicosapentaenoyl Coenzyme A [mitochondrion] + Proton [mitochondrion] + Nicotinamide Adenine Dinucleotide Phosphate - Reduced [mitochondrion] + 3.09874 prot_Q4FJK0 [cytoplasm] => Trans-3-Cis-8,11,14-Eicosatetraenoyl Coenzyme A [mitochondrion] + Nicotinamide Adenine Dinucleotide Phosphate [mitochondrion]
   Genes: Decr1

1041. Dodecenoyl Coenzyme A Isomerase (HMR_3447_EXP_1)
   Trans-3-Cis-8,11,14-Eicosatetraenoyl Coenzyme A [mitochondrion] + 0.00205169 prot_O35459 [cytoplasm] => Trans-2-Cis,Cis,Cis-8,11,14-Eicosatetraenoyl Coenzyme A [mitochondrion]
   Genes: Ech1

1042. Enoyl Coenzyme A Hydratase (HMR_3449_EXP_1)
   Trans-2-Cis,Cis,Cis-8,11,14-Eicosatetraenoyl Coenzyme A [mitochondrion] + Water [mitochondrion] + 0.00405221 prot_Q8BMS1 [cytoplasm] => 3(S)-Hydroxy-Dihomo-Gama-Linolenoyl Coenzyme A [mitochondrion]
   Genes: Hadha

1043. 3-Hydroxyacyl Coenzyme A Dehydrogenase (HMR_3450_EXP_1)
   3(S)-Hydroxy-Dihomo-Gama-Linolenoyl Coenzyme A [mitochondrion] + Nicotinamide Adenine Dinucleotide [mitochondrion] + 1.87659 prot_A2AFQ2 [cytoplasm] => 3-Oxo-Dihomo-Gama-Linolenoyl Coenzyme A [mitochondrion] + Proton [mitochondrion] + Nicotinamide Adenine Dinucleotide - Reduced [mitochondrion]
   Genes: Hsd17b10

1044. Acetyl Coenzyme A C-Acyltransferase (HMR_3451_EXP_1)
   3-Oxo-Dihomo-Gama-Linolenoyl Coenzyme A [mitochondrion] + Coenzyme A [mitochondrion] + 0.00405221 prot_Q8BMS1 [cytoplasm] => Acetyl Coenzyme A [mitochondrion] + Gamma-Linolenoyl Coenzyme A [mitochondrion]
   Genes: Hadha

1045. Acetyl Coenzyme A C-Acyltransferase (HMR_3455_EXP_1)
   4Z,7Z,10Z-Hexadecatrienoyl Coenzyme A [mitochondrion] + Acetyl Coenzyme A [mitochondrion] + 0.00405221 prot_Q8BMS1 [cytoplasm] => 3-Oxo-6Z,9Z,12Z-Octadecatrienoyl Coenzyme A [mitochondrion] + Coenzyme A [mitochondrion]
   Genes: Hadha

1046. 3-Hydroxyacyl Coenzyme A Dehydrogenase (reversible) (HMR_3454_REV_EXP_1)
   3-Oxo-6Z,9Z,12Z-Octadecatrienoyl Coenzyme A [mitochondrion] + Proton [mitochondrion] + Nicotinamide Adenine Dinucleotide - Reduced [mitochondrion] + 1.87659 prot_A2AFQ2 [cytoplasm] => 3(S)-Hydroxy-6Z,9Z,12Z-Octadecatrienoyl Coenzyme A [mitochondrion] + Nicotinamide Adenine Dinucleotide [mitochondrion]
   Genes: Hsd17b10

1047. 3-Hydroxyacyl Coenzyme A Dehydrogenase (HMR_3454_EXP_1)
   3(S)-Hydroxy-6Z,9Z,12Z-Octadecatrienoyl Coenzyme A [mitochondrion] + Nicotinamide Adenine Dinucleotide [mitochondrion] + 1.87659 prot_A2AFQ2 [cytoplasm] => 3-Oxo-6Z,9Z,12Z-Octadecatrienoyl Coenzyme A [mitochondrion] + Proton [mitochondrion] + Nicotinamide Adenine Dinucleotide - Reduced [mitochondrion]
   Genes: Hsd17b10

1048. 3-Hydroxyacyl Coenzyme A Dehydrogenase (reversible) (HMR_3454_REV_EXP_2)
   3-Oxo-6Z,9Z,12Z-Octadecatrienoyl Coenzyme A [mitochondrion] + Proton [mitochondrion] + Nicotinamide Adenine Dinucleotide - Reduced [mitochondrion] + 0.00405221 prot_Q8BMS1 [cytoplasm] => 3(S)-Hydroxy-6Z,9Z,12Z-Octadecatrienoyl Coenzyme A [mitochondrion] + Nicotinamide Adenine Dinucleotide [mitochondrion]
   Genes: Hadha

1049. 3-Hydroxyacyl Coenzyme A Dehydrogenase (HMR_3454_EXP_2)
   3(S)-Hydroxy-6Z,9Z,12Z-Octadecatrienoyl Coenzyme A [mitochondrion] + Nicotinamide Adenine Dinucleotide [mitochondrion] + 0.00405221 prot_Q8BMS1 [cytoplasm] => 3-Oxo-6Z,9Z,12Z-Octadecatrienoyl Coenzyme A [mitochondrion] + Proton [mitochondrion] + Nicotinamide Adenine Dinucleotide - Reduced [mitochondrion]
   Genes: Hadha

1050. 3-Hydroxyacyl Coenzyme A Dehydrogenase (reversible) (HMR_3454_REV_EXP_3)
   3-Oxo-6Z,9Z,12Z-Octadecatrienoyl Coenzyme A [mitochondrion] + Proton [mitochondrion] + Nicotinamide Adenine Dinucleotide - Reduced [mitochondrion] + 0.00526876 prot_Q61425 [cytoplasm] => 3(S)-Hydroxy-6Z,9Z,12Z-Octadecatrienoyl Coenzyme A [mitochondrion] + Nicotinamide Adenine Dinucleotide [mitochondrion]
   Genes: Hadh

1051. 3-Hydroxyacyl Coenzyme A Dehydrogenase (HMR_3454_EXP_3)
   3(S)-Hydroxy-6Z,9Z,12Z-Octadecatrienoyl Coenzyme A [mitochondrion] + Nicotinamide Adenine Dinucleotide [mitochondrion] + 0.00526876 prot_Q61425 [cytoplasm] => 3-Oxo-6Z,9Z,12Z-Octadecatrienoyl Coenzyme A [mitochondrion] + Proton [mitochondrion] + Nicotinamide Adenine Dinucleotide - Reduced [mitochondrion]
   Genes: Hadh

1052. Acetyl Coenzyme A C-Acyltransferase (reversible) (HMR_3455_REV_EXP_1)
   3-Oxo-6Z,9Z,12Z-Octadecatrienoyl Coenzyme A [mitochondrion] + Coenzyme A [mitochondrion] + 0.00405221 prot_Q8BMS1 [cytoplasm] => 4Z,7Z,10Z-Hexadecatrienoyl Coenzyme A [mitochondrion] + Acetyl Coenzyme A [mitochondrion]
   Genes: Hadha

1053. Acetyl Coenzyme A C-Acyltransferase (HMR_3455_EXP_2)
   4Z,7Z,10Z-Hexadecatrienoyl Coenzyme A [mitochondrion] + Acetyl Coenzyme A [mitochondrion] + 0.408081 prot_A0A0G2JER1 [cytoplasm] => 3-Oxo-6Z,9Z,12Z-Octadecatrienoyl Coenzyme A [mitochondrion] + Coenzyme A [mitochondrion]
   Genes: Hadhb

1054. Acetyl Coenzyme A C-Acyltransferase (reversible) (HMR_3455_REV_EXP_2)
   3-Oxo-6Z,9Z,12Z-Octadecatrienoyl Coenzyme A [mitochondrion] + Coenzyme A [mitochondrion] + 0.673437 prot_A0A0G2JER1 [cytoplasm] => 4Z,7Z,10Z-Hexadecatrienoyl Coenzyme A [mitochondrion] + Acetyl Coenzyme A [mitochondrion]
   Genes: Hadhb

1055. Acetyl Coenzyme A C-Acyltransferase (HMR_3455_EXP_3)
   4Z,7Z,10Z-Hexadecatrienoyl Coenzyme A [mitochondrion] + Acetyl Coenzyme A [mitochondrion] + 1.54188 prot_Q3UKH3 [cytoplasm] => 3-Oxo-6Z,9Z,12Z-Octadecatrienoyl Coenzyme A [mitochondrion] + Coenzyme A [mitochondrion]
   Genes: Acaa2

1056. Acetyl Coenzyme A C-Acyltransferase (reversible) (HMR_3455_REV_EXP_3)
   3-Oxo-6Z,9Z,12Z-Octadecatrienoyl Coenzyme A [mitochondrion] + Coenzyme A [mitochondrion] + 1.53423 prot_Q3UKH3 [cytoplasm] => 4Z,7Z,10Z-Hexadecatrienoyl Coenzyme A [mitochondrion] + Acetyl Coenzyme A [mitochondrion]
   Genes: Acaa2

1057. Medium-Chain Acyl Coenzyme A Dehydrogenase (HMR_3456_EXP_1)
   4Z,7Z,10Z-Hexadecatrienoyl Coenzyme A [mitochondrion] + Oxygen [mitochondrion] + 101.989 prot_B1AR28 [cytoplasm] => 2E,4Z,7Z,10Z-Hexadecatetraenoyl Coenzyme A [mitochondrion] + Hydrogen Peroxide [mitochondrion]
   Genes: Acadvl

1058. 2, 4-Dienoyl Coenzyme A Reductase (NADPH) (HMR_3457_EXP_1)
   2E,4Z,7Z,10Z-Hexadecatetraenoyl Coenzyme A [mitochondrion] + Proton [mitochondrion] + Nicotinamide Adenine Dinucleotide Phosphate - Reduced [mitochondrion] + 3.09874 prot_Q4FJK0 [cytoplasm] => 3Z,7Z,10Z-Hexadecatrienoyl Coenzyme A [mitochondrion] + Nicotinamide Adenine Dinucleotide Phosphate [mitochondrion]
   Genes: Decr1

1059. 2, 4-Dienoyl Coenzyme A Reductase (NADPH) (reversible) (HMR_3457_REV_EXP_1)
   3Z,7Z,10Z-Hexadecatrienoyl Coenzyme A [mitochondrion] + Nicotinamide Adenine Dinucleotide Phosphate [mitochondrion] + 3.02585 prot_Q4FJK0 [cytoplasm] => 2E,4Z,7Z,10Z-Hexadecatetraenoyl Coenzyme A [mitochondrion] + Proton [mitochondrion] + Nicotinamide Adenine Dinucleotide Phosphate - Reduced [mitochondrion]
   Genes: Decr1

1060. 2, 4-Dienoyl Coenzyme A Reductase (NADPH) (HMR_3457_EXP_2)
   2E,4Z,7Z,10Z-Hexadecatetraenoyl Coenzyme A [mitochondrion] + Proton [mitochondrion] + Nicotinamide Adenine Dinucleotide Phosphate - Reduced [mitochondrion] + 0.0956518 prot_A0A494B906 [cytoplasm] => 3Z,7Z,10Z-Hexadecatrienoyl Coenzyme A [mitochondrion] + Nicotinamide Adenine Dinucleotide Phosphate [mitochondrion]
   Genes: Decr2

1061. 2, 4-Dienoyl Coenzyme A Reductase (NADPH) (reversible) (HMR_3457_REV_EXP_2)
   3Z,7Z,10Z-Hexadecatrienoyl Coenzyme A [mitochondrion] + Nicotinamide Adenine Dinucleotide Phosphate [mitochondrion] + 0.208556 prot_A0A494B906 [cytoplasm] => 2E,4Z,7Z,10Z-Hexadecatetraenoyl Coenzyme A [mitochondrion] + Proton [mitochondrion] + Nicotinamide Adenine Dinucleotide Phosphate - Reduced [mitochondrion]
   Genes: Decr2

1062. Medium-Chain Acyl Coenzyme A Dehydrogenase (HMR_3456_EXP_2)
   4Z,7Z,10Z-Hexadecatrienoyl Coenzyme A [mitochondrion] + Oxygen [mitochondrion] + 71.26 prot_A0A0R4J083 [cytoplasm] => 2E,4Z,7Z,10Z-Hexadecatetraenoyl Coenzyme A [mitochondrion] + Hydrogen Peroxide [mitochondrion]
   Genes: Acadl

1063. Medium-Chain Acyl Coenzyme A Dehydrogenase (HMR_3456_EXP_3)
   4Z,7Z,10Z-Hexadecatrienoyl Coenzyme A [mitochondrion] + Oxygen [mitochondrion] + 28.9744 prot_Q8BJT5 [cytoplasm] => 2E,4Z,7Z,10Z-Hexadecatetraenoyl Coenzyme A [mitochondrion] + Hydrogen Peroxide [mitochondrion]
   Genes: Acadm

1064. Medium-Chain Acyl Coenzyme A Dehydrogenase (HMR_3456_EXP_4)
   4Z,7Z,10Z-Hexadecatrienoyl Coenzyme A [mitochondrion] + Oxygen [mitochondrion] + 13.5164 prot_Q8BTY0 [cytoplasm] => 2E,4Z,7Z,10Z-Hexadecatetraenoyl Coenzyme A [mitochondrion] + Hydrogen Peroxide [mitochondrion]
   Genes: Acad9

1065. Medium-Chain Acyl Coenzyme A Dehydrogenase (HMR_3452_EXP_1)
   Flavin Adenine Dinucleotide Oxidized [mitochondrion] + Gamma-Linolenoyl Coenzyme A [mitochondrion] + 101.989 prot_B1AR28 [cytoplasm] => 2E,6Z,9Z,12Z-Octadecatetraenoyl Coenzyme A [mitochondrion] + Flavin Adenine Dinucleotide Reduced [mitochondrion]
   Genes: Acadvl

1066. Enoyl Coenzyme A Hydratase (HMR_3453_EXP_1)
   2E,6Z,9Z,12Z-Octadecatetraenoyl Coenzyme A [mitochondrion] + Water [mitochondrion] + 0.00405221 prot_Q8BMS1 [cytoplasm] => 3(S)-Hydroxy-6Z,9Z,12Z-Octadecatrienoyl Coenzyme A [mitochondrion]
   Genes: Hadha

1067. Enoyl Coenzyme A Hydratase (HMR_3453_EXP_2)
   2E,6Z,9Z,12Z-Octadecatetraenoyl Coenzyme A [mitochondrion] + Water [mitochondrion] + 0.00154275 prot_Q8BH95 [cytoplasm] => 3(S)-Hydroxy-6Z,9Z,12Z-Octadecatrienoyl Coenzyme A [mitochondrion]
   Genes: Echs1

1068. Medium-Chain Acyl Coenzyme A Dehydrogenase (HMR_3452_EXP_2)
   Flavin Adenine Dinucleotide Oxidized [mitochondrion] + Gamma-Linolenoyl Coenzyme A [mitochondrion] + 71.26 prot_A0A0R4J083 [cytoplasm] => 2E,6Z,9Z,12Z-Octadecatetraenoyl Coenzyme A [mitochondrion] + Flavin Adenine Dinucleotide Reduced [mitochondrion]
   Genes: Acadl

1069. Medium-Chain Acyl Coenzyme A Dehydrogenase (HMR_3452_EXP_3)
   Flavin Adenine Dinucleotide Oxidized [mitochondrion] + Gamma-Linolenoyl Coenzyme A [mitochondrion] + 28.9744 prot_Q8BJT5 [cytoplasm] => 2E,6Z,9Z,12Z-Octadecatetraenoyl Coenzyme A [mitochondrion] + Flavin Adenine Dinucleotide Reduced [mitochondrion]
   Genes: Acadm

1070. Medium-Chain Acyl Coenzyme A Dehydrogenase (HMR_3452_EXP_4)
   Flavin Adenine Dinucleotide Oxidized [mitochondrion] + Gamma-Linolenoyl Coenzyme A [mitochondrion] + 13.5164 prot_Q8BTY0 [cytoplasm] => 2E,6Z,9Z,12Z-Octadecatetraenoyl Coenzyme A [mitochondrion] + Flavin Adenine Dinucleotide Reduced [mitochondrion]
   Genes: Acad9

1071. Acetyl Coenzyme A C-Acyltransferase (HMR_3451_EXP_2)
   3-Oxo-Dihomo-Gama-Linolenoyl Coenzyme A [mitochondrion] + Coenzyme A [mitochondrion] + 0.673437 prot_A0A0G2JER1 [cytoplasm] => Acetyl Coenzyme A [mitochondrion] + Gamma-Linolenoyl Coenzyme A [mitochondrion]
   Genes: Hadhb

1072. Acetyl Coenzyme A C-Acyltransferase (HMR_3451_EXP_3)
   3-Oxo-Dihomo-Gama-Linolenoyl Coenzyme A [mitochondrion] + Coenzyme A [mitochondrion] + 1.53423 prot_Q3UKH3 [cytoplasm] => Acetyl Coenzyme A [mitochondrion] + Gamma-Linolenoyl Coenzyme A [mitochondrion]
   Genes: Acaa2

1073. 3-Hydroxyacyl Coenzyme A Dehydrogenase (HMR_3450_EXP_2)
   3(S)-Hydroxy-Dihomo-Gama-Linolenoyl Coenzyme A [mitochondrion] + Nicotinamide Adenine Dinucleotide [mitochondrion] + 0.00405221 prot_Q8BMS1 [cytoplasm] => 3-Oxo-Dihomo-Gama-Linolenoyl Coenzyme A [mitochondrion] + Proton [mitochondrion] + Nicotinamide Adenine Dinucleotide - Reduced [mitochondrion]
   Genes: Hadha

1074. 3-Hydroxyacyl Coenzyme A Dehydrogenase (HMR_3450_EXP_3)
   3(S)-Hydroxy-Dihomo-Gama-Linolenoyl Coenzyme A [mitochondrion] + Nicotinamide Adenine Dinucleotide [mitochondrion] + 0.00526876 prot_Q61425 [cytoplasm] => 3-Oxo-Dihomo-Gama-Linolenoyl Coenzyme A [mitochondrion] + Proton [mitochondrion] + Nicotinamide Adenine Dinucleotide - Reduced [mitochondrion]
   Genes: Hadh

1075. Enoyl Coenzyme A Hydratase (HMR_3449_EXP_2)
   Trans-2-Cis,Cis,Cis-8,11,14-Eicosatetraenoyl Coenzyme A [mitochondrion] + Water [mitochondrion] + 0.00154275 prot_Q8BH95 [cytoplasm] => 3(S)-Hydroxy-Dihomo-Gama-Linolenoyl Coenzyme A [mitochondrion]
   Genes: Echs1

1076. Dodecenoyl Coenzyme A Isomerase (HMR_3447_EXP_2)
   Trans-3-Cis-8,11,14-Eicosatetraenoyl Coenzyme A [mitochondrion] + 0.014322 prot_A0A3Q4EC00 [cytoplasm] => Trans-2-Cis,Cis,Cis-8,11,14-Eicosatetraenoyl Coenzyme A [mitochondrion]
   Genes: Eci1

1077. Dodecenoyl Coenzyme A Isomerase (HMR_3447_EXP_3)
   Trans-3-Cis-8,11,14-Eicosatetraenoyl Coenzyme A [mitochondrion] + 0.0214918 prot_Q3TCD4 [cytoplasm] => Trans-2-Cis,Cis,Cis-8,11,14-Eicosatetraenoyl Coenzyme A [mitochondrion]
   Genes: Eci2

1078. 2, 4-Dienoyl Coenzyme A Reductase (NADPH) (HMR_3446_EXP_2)
   2-Trans-Cis,Cis,Cis,Cis-4,8,11,14-Eicosapentaenoyl Coenzyme A [mitochondrion] + Proton [mitochondrion] + Nicotinamide Adenine Dinucleotide Phosphate - Reduced [mitochondrion] + 0.0956518 prot_A0A494B906 [cytoplasm] => Trans-3-Cis-8,11,14-Eicosatetraenoyl Coenzyme A [mitochondrion] + Nicotinamide Adenine Dinucleotide Phosphate [mitochondrion]
   Genes: Decr2

1079. Medium-Chain Acyl Coenzyme A Dehydrogenase (HMR_3448_EXP_1)
   Dihomo-Gamma-Linolenyl Coenzyme A [mitochondrion] + Flavin Adenine Dinucleotide Oxidized [mitochondrion] + 101.989 prot_B1AR28 [cytoplasm] => Trans-2-Cis,Cis,Cis-8,11,14-Eicosatetraenoyl Coenzyme A [mitochondrion] + Flavin Adenine Dinucleotide Reduced [mitochondrion]
   Genes: Acadvl

1080. Medium-Chain Acyl Coenzyme A Dehydrogenase (HMR_3448_EXP_2)
   Dihomo-Gamma-Linolenyl Coenzyme A [mitochondrion] + Flavin Adenine Dinucleotide Oxidized [mitochondrion] + 71.26 prot_A0A0R4J083 [cytoplasm] => Trans-2-Cis,Cis,Cis-8,11,14-Eicosatetraenoyl Coenzyme A [mitochondrion] + Flavin Adenine Dinucleotide Reduced [mitochondrion]
   Genes: Acadl

1081. Medium-Chain Acyl Coenzyme A Dehydrogenase (HMR_3448_EXP_3)
   Dihomo-Gamma-Linolenyl Coenzyme A [mitochondrion] + Flavin Adenine Dinucleotide Oxidized [mitochondrion] + 28.9744 prot_Q8BJT5 [cytoplasm] => Trans-2-Cis,Cis,Cis-8,11,14-Eicosatetraenoyl Coenzyme A [mitochondrion] + Flavin Adenine Dinucleotide Reduced [mitochondrion]
   Genes: Acadm

1082. Medium-Chain Acyl Coenzyme A Dehydrogenase (HMR_3448_EXP_4)
   Dihomo-Gamma-Linolenyl Coenzyme A [mitochondrion] + Flavin Adenine Dinucleotide Oxidized [mitochondrion] + 13.5164 prot_Q8BTY0 [cytoplasm] => Trans-2-Cis,Cis,Cis-8,11,14-Eicosatetraenoyl Coenzyme A [mitochondrion] + Flavin Adenine Dinucleotide Reduced [mitochondrion]
   Genes: Acad9

1083. B-ketoacyl synthetase (palmitate, n-C16:0) (KAS8_EXP_1), EC 2.3.1.41, 2.3.1.85
   Acetyl Coenzyme A + 20 Proton + 7 Malonyl Coenzyme A + 14 Nicotinamide Adenine Dinucleotide Phosphate - Reduced + 0.137239 prot_A0A0U1RNJ1 => 7 Carbon Dioxide + 8 Coenzyme A + 6 Water + Hexadecanoate (N-C16:0) + 14 Nicotinamide Adenine Dinucleotide Phosphate  (cytoplasm)
   Genes: Fasn

1084. Fatty acid synthase  n C180 (FAS180), EC 2.3.1.85
   3 Proton + Hexadecanoate (N-C16:0) + Malonyl Coenzyme A + 2 Nicotinamide Adenine Dinucleotide Phosphate - Reduced + 0.915963 prot_standard => Carbon Dioxide + Coenzyme A + Water + 2 Nicotinamide Adenine Dinucleotide Phosphate + Octadecanoate (N-C18:0)  (cytoplasm)

1085. B-ketoacyl synthetase (palmitate, n-C16:0) (KAS8_EXP_2), EC 2.3.1.41, 2.3.1.85
   Acetyl Coenzyme A + 20 Proton + 7 Malonyl Coenzyme A + 14 Nicotinamide Adenine Dinucleotide Phosphate - Reduced + 0.00208863 prot_A0A0G2JGX5 + 0.0162467 prot_A0A0R4J1P7 + 0.137239 prot_A0A0U1RNJ1 + 0.0108606 prot_D3Z136 => 7 Carbon Dioxide + 8 Coenzyme A + 6 Water + Hexadecanoate (N-C16:0) + 14 Nicotinamide Adenine Dinucleotide Phosphate  (cytoplasm)
   Genes: Fasn and Elovl6 and Elovl5 and Elovl2

1086. RE0569 (RE0569E)
   Arachidoyl Coenzyme A [extracellular] + Proton [extracellular] + Malonyl Coenzyme A [extracellular] + 9.29519 prot_P58022 [cytoplasm] => 3-Oxodocosanoyl Coenzyme A [extracellular] + Carbon Dioxide [extracellular] + Coenzyme A [extracellular]
   Genes: Loxl2

1087. HMR 2558 (HMR_2558)
   15(S)-Hydroperoxy-Epe + Proton + Nicotinamide Adenine Dinucleotide - Reduced + 0.915963 prot_standard => 15S-Hydroperoxyeicosatetraenoate + Nicotinamide Adenine Dinucleotide  (cytoplasm)

1088. HMR 2560 (HMR_2560)
   15R-Hydroxy-5Z,8Z,11Z,13E,17Z-Eicosapentaenoic Acid + Water + Nicotinamide Adenine Dinucleotide + 0.915963 prot_standard => 15(S)-Hydroperoxy-Epe + Proton + Nicotinamide Adenine Dinucleotide - Reduced  (cytoplasm)

1089. HMR 2560 (reversible) (HMR_2560_REV)
   15(S)-Hydroperoxy-Epe + Proton + Nicotinamide Adenine Dinucleotide - Reduced + 0.915963 prot_standard => 15R-Hydroxy-5Z,8Z,11Z,13E,17Z-Eicosapentaenoic Acid + Water + Nicotinamide Adenine Dinucleotide  (cytoplasm)

1090. HMR 2571 (HMR_2571)
   15R-Hydroxy-5Z,8Z,11Z,13E,17Z-Eicosapentaenoic Acid [endoplasmic_reticulum] + Water [endoplasmic_reticulum] + Nicotinamide Adenine Dinucleotide [endoplasmic_reticulum] + 0.915963 prot_standard [cytoplasm] => 15(S)-Hydroperoxy-Epe [endoplasmic_reticulum] + Proton [endoplasmic_reticulum] + Nicotinamide Adenine Dinucleotide - Reduced [endoplasmic_reticulum]

1091. HMR 2571 (reversible) (HMR_2571_REV)
   15(S)-Hydroperoxy-Epe [endoplasmic_reticulum] + Proton [endoplasmic_reticulum] + Nicotinamide Adenine Dinucleotide - Reduced [endoplasmic_reticulum] + 0.915963 prot_standard [cytoplasm] => 15R-Hydroxy-5Z,8Z,11Z,13E,17Z-Eicosapentaenoic Acid [endoplasmic_reticulum] + Water [endoplasmic_reticulum] + Nicotinamide Adenine Dinucleotide [endoplasmic_reticulum]